Vitamin B6 metabolism in an organism or community that the file does not name
Subsystem of mit1002_rast_omegga.mdl (wosnat/alteromonas_curation_feb2025), a genome-scale metabolic model of an organism or community that the file does not name. It holds 4 reactions and 3 genes.
The model file names no subsystems; reactions are grouped by the subsystem or pathway that their identifiers have in BiGG, VMH, KEGG or MetaCyc, so a group may be only a fragment of its pathway.

- 1-deoxy-D-xylulose5-phosphate + 3-Amino-2-oxopropyl phosphate => 2 H2O + Phosphate + H+ + Pyridoxine phosphate in the cytosol. pyridoxine 5'-phosphate synthase (EC 2.6.99.2), encoded by 771_gene.
- O2 + Pyridoxine phosphate => Pyridoxal phosphate + H2O2 in the cytosol. Pyridoxine 5-phosphate:oxygen oxidoreductase (deaminating) (EC 1.4.3.5), encoded by 1672_gene.
- H2O + NAD + D-Erythrose4-phosphate => NADH + 2 H+ + 4-Phosphoerythronate in the cytosol. D-erythrose 4-phosphate:NAD+ oxidoreductase (EC 1.2.1.72), encoded by 840_gene.
- H2O + O2 + Pyridoxamine phosphate => NH3 + Pyridoxal phosphate + H2O2 in the cytosol. Pyridoxamine-5'-phosphate:oxygen oxidoreductase (deaminating) (EC 1.4.3.5), encoded by 1672_gene.